Biosynthesis of cofactors - Rhodovulum sp. HP10 (part 2 of 2)
KEGG pathway rhov01240
Organism: Rhodovulum sp. HP10 (Prokaryotes > Bacteria > Alphaproteobacteria > Rhodovulum)
Derived from the reference map by orthology, which does not show that the pathway is active here.

[Pimeloyl-ACP biosynthesis, BioC-BioH pathway, malonyl-ACP => pimeloyl-ACP (module M00572, partly present)]
(2) Malonyl-[acp] methyl ester => 3-Ketoglutaryl-[acp] methyl ester. Malonyl-[acp] methyl ester + Malonyl-[acyl-carrier protein] <=> 3-Ketoglutaryl-[acp] methyl ester + CO2 + Acyl-carrier protein (R10115, EC 2.3.1.179, 2.3.1.41). Catalysed by 3-oxoacyl-[acyl-carrier-protein] synthase I: fabB (ACK8CO_15160); 3-oxoacyl-[acyl-carrier-protein] synthase II: fabF (ACK8CO_03950).
(3) 3-Ketoglutaryl-[acp] methyl ester => 3-Hydroxyglutaryl-[acp] methyl ester. 3-Ketoglutaryl-[acp] methyl ester + NADPH + H+ <=> 3-Hydroxyglutaryl-[acp] methyl ester + NADP+ (R10116, EC 1.1.1.100). Catalysed by 3-oxoacyl-[acyl-carrier protein] reductase: ACK8CO_03300, fabG (ACK8CO_11135), ACK8CO_11165, fabG (ACK8CO_18150).
(4) 3-Hydroxyglutaryl-[acp] methyl ester => Enoylglutaryl-[acp] methyl ester. 3-Hydroxyglutaryl-[acp] methyl ester <=> Enoylglutaryl-[acp] methyl ester + H2O (R10117, EC 4.2.1.59). Catalysed by 3-hydroxyacyl-[acyl-carrier-protein] dehydratase: fabZ (ACK8CO_19085).
(5) Enoylglutaryl-[acp] methyl ester => Glutaryl-[acp] methyl ester. Enoylglutaryl-[acp] methyl ester + NADPH + H+ <=> Glutaryl-[acp] methyl ester + NADP+ (R10118, EC 1.3.1.10). Catalysed by enoyl-[acyl-carrier protein] reductase I: ACK8CO_15155, fabI (ACK8CO_16940), fabI (ACK8CO_17335).
(6) Glutaryl-[acp] methyl ester => 3-Ketopimeloyl-[acp] methyl ester. Glutaryl-[acp] methyl ester + Malonyl-[acyl-carrier protein] <=> 3-Ketopimeloyl-[acp] methyl ester + CO2 + Acyl-carrier protein (R10119, EC 2.3.1.179, 2.3.1.41). Catalysed by 3-oxoacyl-[acyl-carrier-protein] synthase I: fabB; 3-oxoacyl-[acyl-carrier-protein] synthase II: fabF.
(7) 3-Ketopimeloyl-[acp] methyl ester => 3-Hydroxypimeloyl-[acp] methyl ester. 3-Ketopimeloyl-[acp] methyl ester + NADPH + H+ <=> 3-Hydroxypimeloyl-[acp] methyl ester + NADP+ (R10120, EC 1.1.1.100). Catalysed by 3-oxoacyl-[acyl-carrier protein] reductase: ACK8CO_03300, fabG, ACK8CO_11165.
(8) 3-Hydroxypimeloyl-[acp] methyl ester => Enoylpimeloyl-[acp] methyl ester. 3-Hydroxypimeloyl-[acp] methyl ester <=> Enoylpimeloyl-[acp] methyl ester + H2O (R10121, EC 4.2.1.59). Catalysed by 3-hydroxyacyl-[acyl-carrier-protein] dehydratase: fabZ.
(9) Enoylpimeloyl-[acp] methyl ester => Pimeloyl-[acyl-carrier protein] methyl ester. Enoylpimeloyl-[acp] methyl ester + NADPH + H+ <=> Pimeloyl-[acyl-carrier protein] methyl ester + NADP+ (R10122, EC 1.3.1.10). Catalysed by enoyl-[acyl-carrier protein] reductase I: ACK8CO_15155, fabI.
(10) Pimeloyl-[acyl-carrier protein] methyl ester => Pimeloyl-[acyl-carrier protein]. Reaction R09725. No gene is listed for this step.

[De novo pyrimidine biosynthesis, glutamine (+ PRPP) => UMP (module M00051, partly present)]
(1) L-Glutamine => Carbamoyl phosphate. 2 ATP + L-Glutamine + HCO3- + H2O <=> 2 ADP + Orthophosphate + L-Glutamate + Carbamoyl phosphate (R00575, EC 6.3.5.5). Catalysed by carbamoyl-phosphate synthase large subunit: carB (ACK8CO_04480); carbamoyl-phosphate synthase small subunit: carA (ACK8CO_17940).
(2) Carbamoyl phosphate => N-Carbamoyl-L-aspartate. Carbamoyl phosphate + L-Aspartate <=> Orthophosphate + N-Carbamoyl-L-aspartate (R01397, EC 2.1.3.2). Catalysed by aspartate carbamoyltransferase catalytic subunit: ACK8CO_16530.
(3) N-Carbamoyl-L-aspartate => (S)-Dihydroorotate. (S)-Dihydroorotate + H2O <=> N-Carbamoyl-L-aspartate (R01993, EC 3.5.2.3). Catalysed by dihydroorotase: pyrC (ACK8CO_16520), pyrC (ACK8CO_18715).
(4) (S)-Dihydroorotate => Orotate. (S)-Dihydroorotate + Quinone <=> Orotate + Hydroquinone (R01868, EC 1.3.5.2). Catalysed by dihydroorotate dehydrogenase: ACK8CO_17930.
(5) Orotate + 5-Phospho-alpha-D-ribose 1-diphosphate => Orotidine 5'-phosphate. Orotidine 5'-phosphate + Diphosphate <=> Orotate + 5-Phospho-alpha-D-ribose 1-diphosphate (R01870, EC 2.4.2.10). Catalysed by orotate phosphoribosyltransferase: ACK8CO_18710.
(6) Orotidine 5'-phosphate => UMP. Orotidine 5'-phosphate <=> UMP + CO2 (R00965, EC 4.1.1.23). Catalysed by orotidine-5'-phosphate decarboxylase: pyrF (ACK8CO_10585).

[Ubiquinone biosynthesis, O2-independent, prokaryotes, chorismate (+ polyprenyl-PP) => ubiquinol (module M00989, partly present)]
(1) Chorismate <=> 4-Hydroxybenzoate. Reaction R01302. No gene is listed for this step.
(2) 4-Hydroxybenzoate + all-trans-Polyprenyl diphosphate => 4-Hydroxy-3-polyprenylbenzoate. all-trans-Polyprenyl diphosphate + 4-Hydroxybenzoate <=> 4-Hydroxy-3-polyprenylbenzoate + Diphosphate (R05000, EC 2.5.1.39). Catalysed by 4-hydroxybenzoate polyprenyltransferase: ubiA (ACK8CO_15050).
(3) 4-Hydroxy-3-polyprenylbenzoate => 2-Polyprenylphenol. Reaction R04985. No gene is listed for this step.
(4) 2-Polyprenylphenol => 2-Polyprenyl-6-hydroxyphenol. 2-Polyprenylphenol + Prephenate + Acceptor <=> 2-Polyprenyl-6-hydroxyphenol + Phenylpyruvate + CO2 + Reduced acceptor (R13439, EC 1.97.1.15). Catalysed by 2-(all-trans-polyprenyl)phenol 6-hydroxylase (prephenate) UbiU: ubiU (ACK8CO_14955); 2-(all-trans-polyprenyl)phenol 6-hydroxylase (prephenate) UbiV: ubiV (ACK8CO_14960).
(5) 2-Polyprenyl-6-hydroxyphenol => 2-Polyprenyl-6-methoxyphenol. 2-Polyprenyl-6-hydroxyphenol + S-Adenosyl-L-methionine <=> 2-Polyprenyl-6-methoxyphenol + S-Adenosyl-L-homocysteine (R08769, EC 2.1.1.222). Catalysed by 2-polyprenyl-6-hydroxyphenyl methylase / 3-demethylubiquinone-9 3-methyltransferase: ubiG (ACK8CO_09215).
(6) 2-Polyprenyl-6-methoxyphenol => 2-Methoxy-6-all-trans-polyprenyl-1,4-benzoquinol. 2-Polyprenyl-6-methoxyphenol + Prephenate + Acceptor <=> 2-Methoxy-6-all-trans-polyprenyl-1,4-benzoquinol + Phenylpyruvate + CO2 + Reduced acceptor (R13440, EC 1.97.1.15). Catalysed by 2-(all-trans-polyprenyl)phenol 6-hydroxylase (prephenate) UbiU: ubiU; 2-(all-trans-polyprenyl)phenol 6-hydroxylase (prephenate) UbiV: ubiV.
(7) 2-Methoxy-6-all-trans-polyprenyl-1,4-benzoquinol => 5-Methoxy-2-methyl-3-(all-trans-polyprenyl)benzene-1,4-diol. S-Adenosyl-L-methionine + 2-Methoxy-6-all-trans-polyprenyl-1,4-benzoquinol <=> S-Adenosyl-L-homocysteine + 5-Methoxy-2-methyl-3-(all-trans-polyprenyl)benzene-1,4-diol (R09737, EC 2.1.1.201). Catalysed by demethylmenaquinone methyltransferase / 2-methoxy-6-polyprenyl-1,4-benzoquinol methylase: ubiE (ACK8CO_11945).
(8) 5-Methoxy-2-methyl-3-(all-trans-polyprenyl)benzene-1,4-diol => 3-Demethylubiquinol. 5-Methoxy-2-methyl-3-(all-trans-polyprenyl)benzene-1,4-diol + Prephenate + Acceptor <=> 3-Demethylubiquinol + Phenylpyruvate + CO2 + Reduced acceptor (R13441, EC 1.97.1.15). Catalysed by 2-(all-trans-polyprenyl)phenol 6-hydroxylase (prephenate) UbiU: ubiU; 2-(all-trans-polyprenyl)phenol 6-hydroxylase (prephenate) UbiV: ubiV.
(9) 3-Demethylubiquinol => Ubiquinol. S-Adenosyl-L-methionine + 3-Demethylubiquinol <=> S-Adenosyl-L-homocysteine + Ubiquinol (R12657, EC 2.1.1.64). Catalysed by 2-polyprenyl-6-hydroxyphenyl methylase / 3-demethylubiquinone-9 3-methyltransferase: ubiG.

[Pyridoxal phosphate biosynthesis, erythrose-4P => pyridoxal-P (module M00124, partly present)]
(1) D-Erythrose 4-phosphate <=> 4-Phospho-D-erythronate. Reaction R01825. No gene is listed for this step.
(2) 4-Phospho-D-erythronate <=> 2-Oxo-3-hydroxy-4-phosphobutanoate. Reaction R04210. No gene is listed for this step.
(3) 2-Oxo-3-hydroxy-4-phosphobutanoate <=> O-Phospho-4-hydroxy-L-threonine. O-Phospho-4-hydroxy-L-threonine + 2-Oxoglutarate <=> 2-Oxo-3-hydroxy-4-phosphobutanoate + L-Glutamate (R05085, EC 2.6.1.52). Catalysed by phosphoserine aminotransferase: ACK8CO_08290.
(4) O-Phospho-4-hydroxy-L-threonine => 2-Amino-3-oxo-4-phosphonooxybutyrate. O-Phospho-4-hydroxy-L-threonine + NAD+ <=> 2-Amino-3-oxo-4-phosphonooxybutyrate + NADH + H+ (R05681, EC 1.1.1.262). Catalysed by 4-hydroxythreonine-4-phosphate dehydrogenase: pdxA (ACK8CO_17205).
(5) 2-Amino-3-oxo-4-phosphonooxybutyrate => 3-Amino-2-oxopropyl phosphate. 2-Amino-3-oxo-4-phosphonooxybutyrate <=> 3-Amino-2-oxopropyl phosphate + CO2 (R07406, EC 1.1.1.262). Catalysed by 4-hydroxythreonine-4-phosphate dehydrogenase: pdxA.
(6) 3-Amino-2-oxopropyl phosphate => Pyridoxine phosphate. 3-Amino-2-oxopropyl phosphate + 1-Deoxy-D-xylulose 5-phosphate <=> Pyridoxine phosphate + Orthophosphate + 2 H2O (R05838, EC 2.6.99.2). Catalysed by pyridoxine 5-phosphate synthase: ACK8CO_08425.
(7) Pyridoxine phosphate => Pyridoxal phosphate. Pyridoxine phosphate + Oxygen <=> Hydrogen peroxide + Pyridoxal phosphate (R00278, EC 1.4.3.5). Catalysed by pyridoxamine 5'-phosphate oxidase: pdxH (ACK8CO_17340).

[Pantothenate biosynthesis, valine/L-aspartate => pantothenate (module M00119, partly present)]
(1) L-Valine <=> 3-Methyl-2-oxobutanoic acid. L-Valine + 2-Oxoglutarate <=> 3-Methyl-2-oxobutanoic acid + L-Glutamate (R01214, EC 2.6.1.42). Catalysed by branched-chain amino acid aminotransferase: ACK8CO_04980, ACK8CO_09025.
(2) 3-Methyl-2-oxobutanoic acid => 2-Dehydropantoate. 5,10-Methylenetetrahydrofolate + 3-Methyl-2-oxobutanoic acid + H2O <=> Tetrahydrofolate + 2-Dehydropantoate (R01226, EC 2.1.2.11). Catalysed by 3-methyl-2-oxobutanoate hydroxymethyltransferase: panB (ACK8CO_14705).
(3) 2-Dehydropantoate => (R)-Pantoate. (R)-Pantoate + NADP+ <=> 2-Dehydropantoate + NADPH + H+ (R02472, EC 1.1.1.169). Catalysed by 2-dehydropantoate 2-reductase: ACK8CO_00545.
(4) New starting compound: L-Aspartate => beta-Alanine. Reaction R00489. No gene is listed for this step.
(5) (R)-Pantoate + beta-Alanine => Pantothenate. ATP + (R)-Pantoate + beta-Alanine <=> AMP + Diphosphate + Pantothenate (R02473, EC 6.3.2.1). Catalysed by pantoate--beta-alanine ligase: panC (ACK8CO_14710).

[Thiamine biosynthesis, archaea, AIR (+ NAD+) => TMP/TPP (module M00896, partly present)]
(1) Glycine + NAD+ => ADP-5-ethyl-4-methylthiazole-2-carboxylate. Reaction R12026. No gene is listed for this step.
(2) ADP-5-ethyl-4-methylthiazole-2-carboxylate => 2-(2-Carboxy-4-methylthiazol-5-yl)ethyl phosphate. Reaction R10711. No gene is listed for this step.
(3) New starting compound: Aminoimidazole ribotide => 4-Amino-2-methyl-5-(phosphooxymethyl)pyrimidine. Aminoimidazole ribotide + S-Adenosyl-L-methionine <=> 4-Amino-2-methyl-5-(phosphooxymethyl)pyrimidine + 5'-Deoxyadenosine + L-Methionine + Formate + CO (R03472, EC 4.1.99.17). Catalysed by phosphomethylpyrimidine synthase: thiC (ACK8CO_13240).
(4) 4-Amino-2-methyl-5-(phosphooxymethyl)pyrimidine => 4-Amino-5-hydroxymethyl-2-methylpyrimidine diphosphate. ATP + 4-Amino-2-methyl-5-(phosphooxymethyl)pyrimidine <=> ADP + 4-Amino-5-hydroxymethyl-2-methylpyrimidine diphosphate (R04509, EC 2.7.4.7). Catalysed by hydroxymethylpyrimidine/phosphomethylpyrimidine kinase: thiD (ACK8CO_18210).
(5) 4-Amino-5-hydroxymethyl-2-methylpyrimidine diphosphate + 2-(2-Carboxy-4-methylthiazol-5-yl)ethyl phosphate => Thiamin monophosphate. 4-Amino-5-hydroxymethyl-2-methylpyrimidine diphosphate + 2-(2-Carboxy-4-methylthiazol-5-yl)ethyl phosphate <=> Thiamin monophosphate + Diphosphate + CO2 (R10712, EC 2.5.1.3). Catalysed by thiamine-phosphate pyrophosphorylase: thiE (ACK8CO_02025), ACK8CO_02595.
(6) Thiamin monophosphate => Thiamin diphosphate. Reaction R00617. No gene is listed for this step.

[Further reactions]
  Demethylmenaquinol => Menaquinol. Demethylmenaquinol + S-Adenosyl-L-methionine <=> Menaquinol + S-Adenosyl-L-homocysteine (R09736, EC 2.1.1.163). Catalysed by demethylmenaquinone methyltransferase / 2-methoxy-6-polyprenyl-1,4-benzoquinol methylase: ubiE.
  2-Polyprenyl-6-methoxyphenol => 2-Methoxy-6-all-trans-polyprenyl-1,4-benzoquinol. 2-Polyprenyl-6-methoxyphenol + Oxygen <=> 2-Methoxy-6-all-trans-polyprenyl-1,4-benzoquinol + H2O (R12658, EC 1.14.13.-). Catalysed by 2-octaprenyl-6-methoxyphenol hydroxylase: ACK8CO_07180, ACK8CO_14880.
  Coproporphyrin III => Fe-coproporphyrin III. Fe-coproporphyrin III + 2 H+ <=> Coproporphyrin III + Fe2+ (R11329, EC 4.99.1.9). Catalysed by protoporphyrin/coproporphyrin ferrochelatase: hemH.
  3-Hydroxy-L-kynurenine => 3-Hydroxyanthranilate. 3-Hydroxy-L-kynurenine + H2O <=> 3-Hydroxyanthranilate + L-Alanine (R02668, EC 3.7.1.3). Catalysed by kynureninase: kynU (ACK8CO_03265).
  Nicotinate D-ribonucleotide => Deamino-NAD+. ATP + Nicotinate D-ribonucleotide <=> Diphosphate + Deamino-NAD+ (R03005, EC 2.7.7.18). Catalysed by nicotinate-nucleotide adenylyltransferase: ACK8CO_03720.
  Deamino-NAD+ => NAD+. ATP + Deamino-NAD+ + Ammonia <=> AMP + Diphosphate + NAD+ (R00189, EC 6.3.1.5). Catalysed by NAD+ synthase: ACK8CO_15550.
  Glycine => Iminoglycine. Glycine + Oxygen <=> Iminoglycine + Hydrogen peroxide (R07463, EC 1.4.3.19). Catalysed by glycine oxidase: ACK8CO_08590.
  Glycine => 5-Aminolevulinate. Succinyl-CoA + Glycine <=> 5-Aminolevulinate + CoA + CO2 (R00830, EC 2.3.1.37). Catalysed by 5-aminolevulinate synthase: hemA (ACK8CO_04155).
  Sirohydrochlorin => Siroheme. Siroheme + 2 H+ <=> Fe2+ + Sirohydrochlorin (R02864, EC 4.99.1.4). Catalysed by uroporphyrin-III C-methyltransferase / precorrin-2 dehydrogenase / sirohydrochlorin ferrochelatase: cysG.
  7,8-Dihydroneopterin => 6-(Hydroxymethyl)-7,8-dihydropterin. 7,8-Dihydroneopterin <=> Glycolaldehyde + 6-(Hydroxymethyl)-7,8-dihydropterin (R03504, EC 4.1.2.25). Catalysed by 7,8-dihydroneopterin aldolase/epimerase/oxygenase: ACK8CO_05610.
  6-(Hydroxymethyl)-7,8-dihydropterin => Dihydropteroate. 6-(Hydroxymethyl)-7,8-dihydropterin + 4-Aminobenzoate <=> Dihydropteroate + H2O (R03066, EC 2.5.1.15). Catalysed by dihydropteroate synthase: folP (ACK8CO_05605).
  6-Hydroxymethyl-7,8-dihydropterin diphosphate => Dihydropteroate. 6-Hydroxymethyl-7,8-dihydropterin diphosphate + 4-Aminobenzoate <=> Diphosphate + Dihydropteroate (R03067, EC 2.5.1.15). Catalysed by dihydropteroate synthase: folP.
  Dihydropteroate => Dihydrofolate. ATP + Dihydropteroate + L-Glutamate <=> ADP + Orthophosphate + Dihydrofolate (R02237, EC 6.3.2.12, 6.3.2.17). Catalysed by dihydrofolate synthase / folylpolyglutamate synthase: ACK8CO_08775.
  D-Glucose 1-phosphate => UDP-glucose. UTP + D-Glucose 1-phosphate <=> Diphosphate + UDP-glucose (R00289, EC 2.7.7.9). Catalysed by UTP--glucose-1-phosphate uridylyltransferase: galU (ACK8CO_06820), galU (ACK8CO_09125), ACK8CO_16480.
  UDP-glucose => UDP-glucuronate. UDP-glucose + H2O + 2 NAD+ <=> UDP-glucuronate + 2 NADH + 2 H+ (R00286, EC 1.1.1.22). Catalysed by UDPglucose 6-dehydrogenase: ACK8CO_06885.
  Thiamin monophosphate => Thiamine. Thiamin monophosphate + H2O <=> Thiamine + Orthophosphate (R02135, EC 3.1.3.1). Catalysed by alkaline phosphatase: ACK8CO_02365.
  Thiamine => Thiamin diphosphate. ATP + Thiamine <=> AMP + Thiamin diphosphate (R00619, EC 2.7.6.2). Catalysed by thiamine pyrophosphokinase: ACK8CO_12940.
  3-Aminopropanal => beta-Alanine. 3-Aminopropanal + NAD+ + H2O <=> beta-Alanine + NADH + H+ (R00904, EC 1.2.1.3). Catalysed by aldehyde dehydrogenase (NAD+): ACK8CO_14675, ACK8CO_14730.
  7,8-Dihydroneopterin 3'-triphosphate => 7,8-Dihydroneopterin. 7,8-Dihydroneopterin 3'-triphosphate + 3 H2O <=> 7,8-Dihydroneopterin + 3 Orthophosphate (R04620, EC 3.1.3.1). Catalysed by alkaline phosphatase: ACK8CO_02365.
  Phylloquinone => Phylloquinol. Phylloquinone + NADH + H+ <=> Phylloquinol + NAD+ (R03816, EC 1.6.5.2). Catalysed by NAD(P)H dehydrogenase (quinone): wrbA (ACK8CO_15555).
  Heme O => Heme A. Heme O + H2O + 2 Acceptor <=> Heme A + 2 Reduced acceptor (R07412, EC 1.17.99.9). Catalysed by heme a synthase: ACK8CO_02585.
  GTP => 7,8-Dihydroneopterin 3'-triphosphate. GTP + H2O <=> 7,8-Dihydroneopterin 3'-triphosphate + Formate (R00424, EC 3.5.4.16). Catalysed by GTP cyclohydrolase IB: folE2 (ACK8CO_05645).
  4-Methyl-5-(2-phosphooxyethyl)thiazole + 4-Amino-5-hydroxymethyl-2-methylpyrimidine diphosphate => Thiamin monophosphate. 4-Amino-5-hydroxymethyl-2-methylpyrimidine diphosphate + 4-Methyl-5-(2-phosphooxyethyl)thiazole <=> Diphosphate + Thiamin monophosphate (R03223, EC 2.5.1.3). Catalysed by thiamine-phosphate pyrophosphorylase: thiE, ACK8CO_02595.
  Menaquinone => Menaquinol. Menaquinone + H+ + NADH <=> Menaquinol + NAD+ (R02964, EC 1.6.5.2). Catalysed by NAD(P)H dehydrogenase (quinone): wrbA.
  NAD+ => NADP+. ATP + NAD+ <=> ADP + NADP+ (R00104, EC 2.7.1.23). Catalysed by NAD+ kinase: ACK8CO_16030.
  Tetrahydrofolate <=> THF-L-glutamate. ATP + Tetrahydrofolate + L-Glutamate <=> ADP + Orthophosphate + THF-L-glutamate (R00942, EC 6.3.2.17). Catalysed by dihydrofolate synthase / folylpolyglutamate synthase: ACK8CO_08775.
  UDP-glucuronate <=> UDP-D-galacturonate (R01385, EC 5.1.3.6). Catalysed by UDP-glucuronate 4-epimerase: ACK8CO_16920.
  4-Amino-5-hydroxymethyl-2-methylpyrimidine => 4-Amino-2-methyl-5-(phosphooxymethyl)pyrimidine. ATP + 4-Amino-5-hydroxymethyl-2-methylpyrimidine <=> ADP + 4-Amino-2-methyl-5-(phosphooxymethyl)pyrimidine (R03471, EC 2.7.1.49). Catalysed by hydroxymethylpyrimidine/phosphomethylpyrimidine kinase: thiD.
  5-(2-Hydroxyethyl)-4-methylthiazole => 4-Methyl-5-(2-phosphooxyethyl)thiazole. ATP + 5-(2-Hydroxyethyl)-4-methylthiazole <=> ADP + 4-Methyl-5-(2-phosphooxyethyl)thiazole (R04448, EC 2.7.1.50). Catalysed by hydroxyethylthiazole kinase: thiM (ACK8CO_02020).
  Enzyme N6-(dihydrolipoyl)lysine <=> Enzyme N6-(lipoyl)lysine. Enzyme N6-(dihydrolipoyl)lysine + NAD+ <=> Enzyme N6-(lipoyl)lysine + NADH + H+ (R07618, EC 1.8.1.4). Catalysed by dihydrolipoyl dehydrogenase: lpdA (ACK8CO_13980), lpdA (ACK8CO_18610).
  Pyridoxal <=> Pyridoxal phosphate. ATP + Pyridoxal <=> ADP + Pyridoxal phosphate (R00174, EC 2.7.1.35). Catalysed by pyridoxine kinase: pdxY (ACK8CO_02895), ACK8CO_13405.
  L-Methionine => S-Adenosyl-L-methionine. Orthophosphate + Diphosphate + S-Adenosyl-L-methionine <=> ATP + L-Methionine + H2O (R00177, EC 2.5.1.6). Catalysed by S-adenosylmethionine synthetase: metK (ACK8CO_13435), metK (ACK8CO_15210).
  Nicotinamide => Nicotinate. Nicotinamide + H2O <=> Nicotinate + Ammonia (R01268, EC 3.5.1.19). Catalysed by nicotinamidase/pyrazinamidase: pncA (ACK8CO_06490).
  Nicotinate => Nicotinate D-ribonucleotide. Nicotinate D-ribonucleotide + Diphosphate + ADP + Orthophosphate <=> Nicotinate + 5-Phospho-alpha-D-ribose 1-diphosphate + ATP + H2O + H+ (R01724, EC 6.3.4.21). Catalysed by nicotinate phosphoribosyltransferase: pncB (ACK8CO_06485).
  Cob(I)alamin => Cobamide coenzyme. ATP + Cob(I)alamin <=> Triphosphate + Cobamide coenzyme (R01492, EC 2.5.1.17). Catalysed by cob(I)alamin adenosyltransferase: cobO.
  Pyridoxine <=> Pyridoxine phosphate. ATP + Pyridoxine <=> ADP + Pyridoxine phosphate (R01909, EC 2.7.1.35). Catalysed by pyridoxine kinase: pdxY, ACK8CO_13405.
  L-Cysteine => [Enzyme]-S-sulfanylcysteine. [Enzyme]-cysteine + L-Cysteine <=> [Enzyme]-S-sulfanylcysteine + L-Alanine (R07460, EC 2.8.1.7). Catalysed by cysteine desulfurase: ACK8CO_01955.
  Reduced FMN => Dimethylbenzimidazole. Reduced FMN + Oxygen <=> Dimethylbenzimidazole + D-Erythrose 4-phosphate + H2O (R09083, EC 1.13.11.79). Catalysed by 5,6-dimethylbenzimidazole synthase: bluB (ACK8CO_05910).
  THF-polyglutamate <=> THF-polyglutamate. ATP + THF-polyglutamate(n) + L-Glutamate <=> ADP + Orthophosphate + THF-polyglutamate(n+1) (R04241, EC 6.3.2.17). Catalysed by dihydrofolate synthase / folylpolyglutamate synthase: ACK8CO_08775.

[Other genes on the map]
  folK (ACK8CO_08445): (GenBank) 2-amino-4-hydroxy-6-hydroxymethyldihydropteridine diphosphokinase [K00950; EC 2.7.6.3]
  ubiT (ACK8CO_14950): (GenBank) ubiquinone anaerobic biosynthesis accessory factor UbiT [K24843]

[Modules complete in this genome]
  Adenine ribonucleotide biosynthesis, IMP => ADP,ATP (M00049)
  Pyrimidine ribonucleotide biosynthesis, UMP => UDP/UTP,CDP/CTP (M00052)
  C1-unit interconversion, prokaryotes (M00140)
  Glutathione biosynthesis, glutamate => glutathione (M00118)
  Coenzyme A biosynthesis, pantothenate => CoA (M00120)
  Cobalamin biosynthesis, cobyrinate a,c-diamide => cobalamin (M00122)
  Lipoic acid biosynthesis, plants and bacteria, octanoyl-ACP => dihydrolipoyl-E2/H (M00881)
  Molybdenum cofactor biosynthesis, GTP => molybdenum cofactor (M00880)
